EC_HMR_wBiomass (SysBioChalmers/EnzymeConstrained_humanModels): Transport (part 100 of 102)
Organism: Homo sapiens
22879 reactions.
The model file names no subsystems; reactions are grouped by the subsystem or pathway that their identifiers have in BiGG, VMH, KEGG or MetaCyc, so a group may be only a fragment of its pathway.

22383. (reversible) (No1) (HMR_6995_REVNo1)
   2.02758e-07 prot_P10620 [peroxisome] + pmet_HMR_6995_REV [cytosol] → 4,5-dihydro-4-hydroxy-5-S-glutathionyl-benzo[a]pyrene [cytosol]

22384. (reversible) (No2) (HMR_6995_REVNo2)
   0.000479837 prot_Q9H4Y5 [peroxisome] + pmet_HMR_6995_REV [cytosol] → 4,5-dihydro-4-hydroxy-5-S-glutathionyl-benzo[a]pyrene [cytosol]

22385. (reversible) (No3) (HMR_6995_REVNo3)
   2.02758e-07 prot_P09211 [peroxisome] + pmet_HMR_6995_REV [cytosol] → 4,5-dihydro-4-hydroxy-5-S-glutathionyl-benzo[a]pyrene [cytosol]

22386. (reversible) (No4) (HMR_6995_REVNo4)
   2.02758e-07 prot_Q99735 [peroxisome] + pmet_HMR_6995_REV [cytosol] → 4,5-dihydro-4-hydroxy-5-S-glutathionyl-benzo[a]pyrene [cytosol]

22387. (reversible) (No5) (HMR_6995_REVNo5)
   2.02758e-07 prot_P0CG30 [peroxisome] + pmet_HMR_6995_REV [cytosol] → 4,5-dihydro-4-hydroxy-5-S-glutathionyl-benzo[a]pyrene [cytosol]

22388. (reversible) (No6) (HMR_6995_REVNo6)
   2.02758e-07 prot_P09488 [peroxisome] + pmet_HMR_6995_REV [cytosol] → 4,5-dihydro-4-hydroxy-5-S-glutathionyl-benzo[a]pyrene [cytosol]

22389. (reversible) (No7) (HMR_6995_REVNo7)
   2.02758e-07 prot_P46439 [peroxisome] + pmet_HMR_6995_REV [cytosol] → 4,5-dihydro-4-hydroxy-5-S-glutathionyl-benzo[a]pyrene [cytosol]

22390. (reversible) (No8) (HMR_6995_REVNo8)
   2.02758e-07 prot_P21266 [peroxisome] + pmet_HMR_6995_REV [cytosol] → 4,5-dihydro-4-hydroxy-5-S-glutathionyl-benzo[a]pyrene [cytosol]

22391. (reversible) (No9) (HMR_6995_REVNo9)
   2.02758e-07 prot_O14880 [peroxisome] + pmet_HMR_6995_REV [cytosol] → 4,5-dihydro-4-hydroxy-5-S-glutathionyl-benzo[a]pyrene [cytosol]

22392. (reversible) (No10) (HMR_6995_REVNo10)
   0.000479837 prot_P78417 [peroxisome] + pmet_HMR_6995_REV [cytosol] → 4,5-dihydro-4-hydroxy-5-S-glutathionyl-benzo[a]pyrene [cytosol]

22393. (reversible) (No11) (HMR_6995_REVNo11)
   2.02758e-07 prot_Q03013 [peroxisome] + pmet_HMR_6995_REV [cytosol] → 4,5-dihydro-4-hydroxy-5-S-glutathionyl-benzo[a]pyrene [cytosol]

22394. (reversible) (No12) (HMR_6995_REVNo12)
   2.02758e-07 prot_O15217 [peroxisome] + pmet_HMR_6995_REV [cytosol] → 4,5-dihydro-4-hydroxy-5-S-glutathionyl-benzo[a]pyrene [cytosol]

22395. (reversible) (No13) (HMR_6995_REVNo13)
   2.02758e-07 prot_Q16772 [peroxisome] + pmet_HMR_6995_REV [cytosol] → 4,5-dihydro-4-hydroxy-5-S-glutathionyl-benzo[a]pyrene [cytosol]

22396. (reversible) (No14) (HMR_6995_REVNo14)
   2.02758e-07 prot_Q7RTV2 [peroxisome] + pmet_HMR_6995_REV [cytosol] → 4,5-dihydro-4-hydroxy-5-S-glutathionyl-benzo[a]pyrene [cytosol]

22397. (reversible) (No15) (HMR_6995_REVNo15)
   2.02758e-07 prot_Q9Y2Q3 [peroxisome] + pmet_HMR_6995_REV [cytosol] → 4,5-dihydro-4-hydroxy-5-S-glutathionyl-benzo[a]pyrene [cytosol]

22398. (reversible) (No16) (HMR_6995_REVNo16)
   2.02758e-07 prot_P28161 [peroxisome] + pmet_HMR_6995_REV [cytosol] → 4,5-dihydro-4-hydroxy-5-S-glutathionyl-benzo[a]pyrene [cytosol]

22399. (reversible) (No17) (HMR_6995_REVNo17)
   2.02758e-07 prot_P08263 [peroxisome] + pmet_HMR_6995_REV [cytosol] → 4,5-dihydro-4-hydroxy-5-S-glutathionyl-benzo[a]pyrene [cytosol]

22400. (reversible) (No18) (HMR_6995_REVNo18)
   2.02758e-07 prot_P09210 [peroxisome] + pmet_HMR_6995_REV [cytosol] → 4,5-dihydro-4-hydroxy-5-S-glutathionyl-benzo[a]pyrene [cytosol]

22401. (reversible) (No1) (HMR_7019_REVNo1)
   6.94444e-05 prot_Q9HB55 [peroxisome] + pmet_HMR_7019_REV [cytosol] → aflatoxin M1 [cytosol] + H+ [cytosol] + NADPH [cytosol] + O2 [cytosol]

22402. (reversible) (No2) (HMR_7019_REVNo2)
   6.94444e-05 prot_P20815 [peroxisome] + pmet_HMR_7019_REV [cytosol] → aflatoxin M1 [cytosol] + H+ [cytosol] + NADPH [cytosol] + O2 [cytosol]

22403. (reversible) (No3) (HMR_7019_REVNo3)
   6.94444e-05 prot_P33260 [peroxisome] + pmet_HMR_7019_REV [cytosol] → aflatoxin M1 [cytosol] + H+ [cytosol] + NADPH [cytosol] + O2 [cytosol]

22404. (reversible) (No4) (HMR_7019_REVNo4)
   6.94444e-05 prot_Q16678 [peroxisome] + pmet_HMR_7019_REV [cytosol] → aflatoxin M1 [cytosol] + H+ [cytosol] + NADPH [cytosol] + O2 [cytosol]

22405. (reversible) (No5) (HMR_7019_REVNo5)
   4.77563e-08 prot_P11712 [peroxisome] + pmet_HMR_7019_REV [cytosol] → aflatoxin M1 [cytosol] + H+ [cytosol] + NADPH [cytosol] + O2 [cytosol]

22406. (reversible) (No6) (HMR_7019_REVNo6)
   6.94444e-05 prot_P10632 [peroxisome] + pmet_HMR_7019_REV [cytosol] → aflatoxin M1 [cytosol] + H+ [cytosol] + NADPH [cytosol] + O2 [cytosol]

22407. (reversible) (No7) (HMR_7019_REVNo7)
   6.94444e-05 prot_P04798 [peroxisome] + pmet_HMR_7019_REV [cytosol] → aflatoxin M1 [cytosol] + H+ [cytosol] + NADPH [cytosol] + O2 [cytosol]

22408. (reversible) (No8) (HMR_7019_REVNo8)
   2.89352e-06 prot_P08684 [peroxisome] + pmet_HMR_7019_REV [cytosol] → aflatoxin M1 [cytosol] + H+ [cytosol] + NADPH [cytosol] + O2 [cytosol]

22409. (reversible) (No9) (HMR_7019_REVNo9)
   6.94444e-05 prot_P24462 [peroxisome] + pmet_HMR_7019_REV [cytosol] → aflatoxin M1 [cytosol] + H+ [cytosol] + NADPH [cytosol] + O2 [cytosol]

22410. (reversible) (No10) (HMR_7019_REVNo10)
   2.89352e-06 prot_P33261 [peroxisome] + pmet_HMR_7019_REV [cytosol] → aflatoxin M1 [cytosol] + H+ [cytosol] + NADPH [cytosol] + O2 [cytosol]

22411. (reversible) (No1) (HMR_7048_REVNo1)
   6.94444e-05 prot_Q9HB55 [peroxisome] + pmet_HMR_7048_REV [cytosol] → bromobenzene [cytosol] + H+ [cytosol] + NADPH [cytosol] + O2 [cytosol]

22412. (reversible) (No2) (HMR_7048_REVNo2)
   6.94444e-05 prot_P20815 [peroxisome] + pmet_HMR_7048_REV [cytosol] → bromobenzene [cytosol] + H+ [cytosol] + NADPH [cytosol] + O2 [cytosol]

22413. (reversible) (No3) (HMR_7048_REVNo3)
   6.94444e-05 prot_P33260 [peroxisome] + pmet_HMR_7048_REV [cytosol] → bromobenzene [cytosol] + H+ [cytosol] + NADPH [cytosol] + O2 [cytosol]

22414. (reversible) (No4) (HMR_7048_REVNo4)
   6.94444e-05 prot_Q16678 [peroxisome] + pmet_HMR_7048_REV [cytosol] → bromobenzene [cytosol] + H+ [cytosol] + NADPH [cytosol] + O2 [cytosol]

22415. (reversible) (No5) (HMR_7048_REVNo5)
   4.77563e-08 prot_P11712 [peroxisome] + pmet_HMR_7048_REV [cytosol] → bromobenzene [cytosol] + H+ [cytosol] + NADPH [cytosol] + O2 [cytosol]

22416. (reversible) (No6) (HMR_7048_REVNo6)
   6.94444e-05 prot_P10632 [peroxisome] + pmet_HMR_7048_REV [cytosol] → bromobenzene [cytosol] + H+ [cytosol] + NADPH [cytosol] + O2 [cytosol]

22417. (reversible) (No7) (HMR_7048_REVNo7)
   6.94444e-05 prot_P04798 [peroxisome] + pmet_HMR_7048_REV [cytosol] → bromobenzene [cytosol] + H+ [cytosol] + NADPH [cytosol] + O2 [cytosol]

22418. (reversible) (No8) (HMR_7048_REVNo8)
   2.89352e-06 prot_P08684 [peroxisome] + pmet_HMR_7048_REV [cytosol] → bromobenzene [cytosol] + H+ [cytosol] + NADPH [cytosol] + O2 [cytosol]

22419. (reversible) (No9) (HMR_7048_REVNo9)
   6.94444e-05 prot_P24462 [peroxisome] + pmet_HMR_7048_REV [cytosol] → bromobenzene [cytosol] + H+ [cytosol] + NADPH [cytosol] + O2 [cytosol]

22420. (reversible) (No10) (HMR_7048_REVNo10)
   2.89352e-06 prot_P33261 [peroxisome] + pmet_HMR_7048_REV [cytosol] → bromobenzene [cytosol] + H+ [cytosol] + NADPH [cytosol] + O2 [cytosol]

22421. (reversible) (No1) (HMR_6535_REVNo1)
   7.03235e-07 prot_P30041 [peroxisome] + pmet_HMR_6535_REV [cytosol] → H+ [cytosol] + H2O [cytosol] + hypochlorite [cytosol]

22422. (reversible) (No2) (HMR_6535_REVNo2)
   4.53145e-05 prot_P11678 [peroxisome] + pmet_HMR_6535_REV [cytosol] → H+ [cytosol] + H2O [cytosol] + hypochlorite [cytosol]

22423. (reversible) (No3) (HMR_6535_REVNo3)
   4.53145e-05 prot_Q92626 [peroxisome] + pmet_HMR_6535_REV [cytosol] → H+ [cytosol] + H2O [cytosol] + hypochlorite [cytosol]

22424. (reversible) (No4) (HMR_6535_REVNo4)
   4.53145e-05 prot_A1KZ92 [peroxisome] + pmet_HMR_6535_REV [cytosol] → H+ [cytosol] + H2O [cytosol] + hypochlorite [cytosol]

22425. (reversible) (No5) (HMR_6535_REVNo5)
   4.53145e-05 prot_P22079 [peroxisome] + pmet_HMR_6535_REV [cytosol] → H+ [cytosol] + H2O [cytosol] + hypochlorite [cytosol]

22426. (reversible) (No1) (HMR_6536_REVNo1)
   7.03235e-07 prot_P30041 [peroxisome] + pmet_HMR_6536_REV [cytosol] → H+ [cytosol] + hypochlorite [cytosol] + nitrite [cytosol]

22427. (reversible) (No2) (HMR_6536_REVNo2)
   2.04248e-05 prot_P11678 [peroxisome] + pmet_HMR_6536_REV [cytosol] → H+ [cytosol] + hypochlorite [cytosol] + nitrite [cytosol]

22428. (reversible) (No3) (HMR_6536_REVNo3)
   2.04248e-05 prot_Q92626 [peroxisome] + pmet_HMR_6536_REV [cytosol] → H+ [cytosol] + hypochlorite [cytosol] + nitrite [cytosol]

22429. (reversible) (No4) (HMR_6536_REVNo4)
   2.04248e-05 prot_A1KZ92 [peroxisome] + pmet_HMR_6536_REV [cytosol] → H+ [cytosol] + hypochlorite [cytosol] + nitrite [cytosol]

22430. (reversible) (No5) (HMR_6536_REVNo5)
   2.04248e-05 prot_P22079 [peroxisome] + pmet_HMR_6536_REV [cytosol] → H+ [cytosol] + hypochlorite [cytosol] + nitrite [cytosol]

22431. (reversible) (No1) (HMR_5406_REVNo1)
   6.61376e-11 prot_O43570 [peroxisome] + pmet_HMR_5406_REV [cytosol] → CO2 [cytosol] + H2O [cytosol]

22432. (reversible) (No2) (HMR_5406_REVNo2)
   6.61376e-11 prot_P00918 [peroxisome] + pmet_HMR_5406_REV [cytosol] → CO2 [cytosol] + H2O [cytosol]

22433. (reversible) (No3) (HMR_5406_REVNo3)
   6.61376e-11 prot_Q16790 [peroxisome] + pmet_HMR_5406_REV [cytosol] → CO2 [cytosol] + H2O [cytosol]

22434. (reversible) (No4) (HMR_5406_REVNo4)
   6.61376e-11 prot_Q9ULX7 [peroxisome] + pmet_HMR_5406_REV [cytosol] → CO2 [cytosol] + H2O [cytosol]

22435. (reversible) (No5) (HMR_5406_REVNo5)
   6.61376e-11 prot_P23280 [peroxisome] + pmet_HMR_5406_REV [cytosol] → CO2 [cytosol] + H2O [cytosol]

22436. (reversible) (No6) (HMR_5406_REVNo6)
   6.61376e-11 prot_P00915 [peroxisome] + pmet_HMR_5406_REV [cytosol] → CO2 [cytosol] + H2O [cytosol]

22437. (reversible) (No7) (HMR_5406_REVNo7)
   6.61376e-11 prot_Q13564 [peroxisome] + pmet_HMR_5406_REV [cytosol] → CO2 [cytosol] + H2O [cytosol]

22438. (reversible) (No8) (HMR_5406_REVNo8)
   6.61376e-11 prot_P07451 [peroxisome] + pmet_HMR_5406_REV [cytosol] → CO2 [cytosol] + H2O [cytosol]

22439. (reversible) (No9) (HMR_5406_REVNo9)
   6.61376e-11 prot_P22748 [peroxisome] + pmet_HMR_5406_REV [cytosol] → CO2 [cytosol] + H2O [cytosol]

22440. (reversible) (No10) (HMR_5406_REVNo10)
   6.61376e-11 prot_P43166 [peroxisome] + pmet_HMR_5406_REV [cytosol] → CO2 [cytosol] + H2O [cytosol]

22441. (reversible) (No11) (HMR_5406_REVNo11)
   6.61376e-11 prot_Q8WTZ4 [peroxisome] + pmet_HMR_5406_REV [cytosol] → CO2 [cytosol] + H2O [cytosol]

22442. (reversible) (No12) (HMR_5406_REVNo12)
   6.61376e-11 prot_P35218 [peroxisome] + pmet_HMR_5406_REV [cytosol] → CO2 [cytosol] + H2O [cytosol]

22443. (reversible) (No13) (HMR_5406_REVNo13)
   6.61376e-11 prot_P35219 [peroxisome] + pmet_HMR_5406_REV [cytosol] → CO2 [cytosol] + H2O [cytosol]

22444. (reversible) (No14) (HMR_5406_REVNo14)
   6.61376e-11 prot_Q8N1Q1 [peroxisome] + pmet_HMR_5406_REV [cytosol] → CO2 [cytosol] + H2O [cytosol]

22445. (reversible) (No1) (HMR_8751_REVNo1)
   6.61376e-11 prot_Q8WTZ4 [peroxisome] + pmet_HMR_8751_REV [mitochondria] → CO2 [mitochondria] + H2O [mitochondria]

22446. (reversible) (No2) (HMR_8751_REVNo2)
   6.61376e-11 prot_P35218 [peroxisome] + pmet_HMR_8751_REV [mitochondria] → CO2 [mitochondria] + H2O [mitochondria]

22447. (reversible) (No1) (HMR_9466_REVNo1)
   5.83567e-06 prot_O75063 [peroxisome] + pmet_HMR_9466_REV [cytosol] → 1-deoxy-1-(N6-lysino)-D-fructose [cytosol] + ATP [cytosol]

22448. (reversible) (No2) (HMR_9466_REVNo2)
   5.83567e-06 prot_Q9HA64 [peroxisome] + pmet_HMR_9466_REV [cytosol] → 1-deoxy-1-(N6-lysino)-D-fructose [cytosol] + ATP [cytosol]

22449. (reversible) (No3) (HMR_9466_REVNo3)
   5.83567e-06 prot_Q5SY16 [peroxisome] + pmet_HMR_9466_REV [cytosol] → 1-deoxy-1-(N6-lysino)-D-fructose [cytosol] + ATP [cytosol]

22450. (reversible) (No4) (HMR_9466_REVNo4)
   5.83567e-06 prot_Q9H479 [peroxisome] + pmet_HMR_9466_REV [cytosol] → 1-deoxy-1-(N6-lysino)-D-fructose [cytosol] + ATP [cytosol]

22451. (reversible) (No5) (HMR_9466_REVNo5)
   5.83567e-06 prot_Q96C11 [peroxisome] + pmet_HMR_9466_REV [cytosol] → 1-deoxy-1-(N6-lysino)-D-fructose [cytosol] + ATP [cytosol]

22452. (reversible) (No1) (HMR_9467_REVNo1)
   7.78089e-07 prot_O75063 [peroxisome] + pmet_HMR_9467_REV [cytosol] → ADP [cytosol] + fructoseglycine-ketone-3-phosphate [cytosol]

22453. (reversible) (No2) (HMR_9467_REVNo2)
   7.78089e-07 prot_Q9HA64 [peroxisome] + pmet_HMR_9467_REV [cytosol] → ADP [cytosol] + fructoseglycine-ketone-3-phosphate [cytosol]

22454. (reversible) (No3) (HMR_9467_REVNo3)
   7.78089e-07 prot_Q5SY16 [peroxisome] + pmet_HMR_9467_REV [cytosol] → ADP [cytosol] + fructoseglycine-ketone-3-phosphate [cytosol]

22455. (reversible) (No4) (HMR_9467_REVNo4)
   7.78089e-07 prot_Q9H479 [peroxisome] + pmet_HMR_9467_REV [cytosol] → ADP [cytosol] + fructoseglycine-ketone-3-phosphate [cytosol]

22456. (reversible) (No5) (HMR_9467_REVNo5)
   7.78089e-07 prot_Q96C11 [peroxisome] + pmet_HMR_9467_REV [cytosol] → ADP [cytosol] + fructoseglycine-ketone-3-phosphate [cytosol]

22457. (reversible) (No1) (HMR_9487_REVNo1)
   0.00019758 prot_Q9Y6F1 [peroxisome] + pmet_HMR_9487_REV [cytosol] → (ADP-D-ribosyl)n+1-acceptor [cytosol] + NAD+ [cytosol]

22458. (reversible) (No2) (HMR_9487_REVNo2)
   0.00019758 prot_Q9H0J9 [peroxisome] + pmet_HMR_9487_REV [cytosol] → (ADP-D-ribosyl)n+1-acceptor [cytosol] + NAD+ [cytosol]

22459. (reversible) (No3) (HMR_9487_REVNo3)
   0.00019758 prot_Q9UKK3 [peroxisome] + pmet_HMR_9487_REV [cytosol] → (ADP-D-ribosyl)n+1-acceptor [cytosol] + NAD+ [cytosol]

22460. (reversible) (No4) (HMR_9487_REVNo4)
   0.00019758 prot_Q7Z2W4 [peroxisome] + pmet_HMR_9487_REV [cytosol] → (ADP-D-ribosyl)n+1-acceptor [cytosol] + NAD+ [cytosol]

22461. (reversible) (No5) (HMR_9487_REVNo5)
   0.00019758 prot_Q9H2K2 [peroxisome] + pmet_HMR_9487_REV [cytosol] → (ADP-D-ribosyl)n+1-acceptor [cytosol] + NAD+ [cytosol]

22462. (reversible) (No6) (HMR_9487_REVNo6)
   0.00019758 prot_Q9NR21 [peroxisome] + pmet_HMR_9487_REV [cytosol] → (ADP-D-ribosyl)n+1-acceptor [cytosol] + NAD+ [cytosol]

22463. (reversible) (No7) (HMR_9487_REVNo7)
   0.00019758 prot_Q9UGN5 [peroxisome] + pmet_HMR_9487_REV [cytosol] → (ADP-D-ribosyl)n+1-acceptor [cytosol] + NAD+ [cytosol]

22464. (reversible) (No8) (HMR_9487_REVNo8)
   0.00019758 prot_Q2NL67 [peroxisome] + pmet_HMR_9487_REV [cytosol] → (ADP-D-ribosyl)n+1-acceptor [cytosol] + NAD+ [cytosol]

22465. (reversible) (No9) (HMR_9487_REVNo9)
   0.00019758 prot_Q8IXQ6 [peroxisome] + pmet_HMR_9487_REV [cytosol] → (ADP-D-ribosyl)n+1-acceptor [cytosol] + NAD+ [cytosol]

22466. (reversible) (No10) (HMR_9487_REVNo10)
   0.00019758 prot_Q8N5Y8 [peroxisome] + pmet_HMR_9487_REV [cytosol] → (ADP-D-ribosyl)n+1-acceptor [cytosol] + NAD+ [cytosol]

22467. (reversible) (No11) (HMR_9487_REVNo11)
   0.00019758 prot_P09874 [peroxisome] + pmet_HMR_9487_REV [cytosol] → (ADP-D-ribosyl)n+1-acceptor [cytosol] + NAD+ [cytosol]

22468. (reversible) (No12) (HMR_9487_REVNo12)
   0.00019758 prot_Q8N3A8 [peroxisome] + pmet_HMR_9487_REV [cytosol] → (ADP-D-ribosyl)n+1-acceptor [cytosol] + NAD+ [cytosol]

22469. (reversible) (No13) (HMR_9487_REVNo13)
   0.00019758 prot_Q7Z3E1 [peroxisome] + pmet_HMR_9487_REV [cytosol] → (ADP-D-ribosyl)n+1-acceptor [cytosol] + NAD+ [cytosol]

22470. (reversible) (No14) (HMR_9487_REVNo14)
   0.00019758 prot_Q460N5 [peroxisome] + pmet_HMR_9487_REV [cytosol] → (ADP-D-ribosyl)n+1-acceptor [cytosol] + NAD+ [cytosol]

22471. (reversible) (No15) (HMR_9487_REVNo15)
   0.00019758 prot_Q460N3 [peroxisome] + pmet_HMR_9487_REV [cytosol] → (ADP-D-ribosyl)n+1-acceptor [cytosol] + NAD+ [cytosol]

22472. (reversible) (No16) (HMR_9487_REVNo16)
   0.00019758 prot_O95271 [peroxisome] + pmet_HMR_9487_REV [cytosol] → (ADP-D-ribosyl)n+1-acceptor [cytosol] + NAD+ [cytosol]

22473. (reversible) (No17) (HMR_9487_REVNo17)
   0.00019758 prot_Q53GL7 [peroxisome] + pmet_HMR_9487_REV [cytosol] → (ADP-D-ribosyl)n+1-acceptor [cytosol] + NAD+ [cytosol]

22474. (reversible) (No1) (HMR_9492_REVNo1)
   1.90259e-08 prot_Q02790 [peroxisome] + pmet_HMR_9492_REV [cytosol] → peptidylproline-(omega=0) [cytosol]

22475. (reversible) (No2) (HMR_9492_REVNo2)
   1.90259e-08 prot_O75344 [peroxisome] + pmet_HMR_9492_REV [cytosol] → peptidylproline-(omega=0) [cytosol]

22476. (reversible) (No3) (HMR_9492_REVNo3)
   1.90259e-08 prot_Q9Y680 [peroxisome] + pmet_HMR_9492_REV [cytosol] → peptidylproline-(omega=0) [cytosol]

22477. (reversible) (No4) (HMR_9492_REVNo4)
   1.90259e-08 prot_Q9UNP9 [peroxisome] + pmet_HMR_9492_REV [cytosol] → peptidylproline-(omega=0) [cytosol]

22478. (reversible) (No5) (HMR_9492_REVNo5)
   1.90259e-08 prot_P62942 [peroxisome] + pmet_HMR_9492_REV [cytosol] → peptidylproline-(omega=0) [cytosol]

22479. (reversible) (No6) (HMR_9492_REVNo6)
   1.90259e-08 prot_Q13451 [peroxisome] + pmet_HMR_9492_REV [cytosol] → peptidylproline-(omega=0) [cytosol]

22480. (reversible) (No7) (HMR_9492_REVNo7)
   1.90259e-08 prot_Q13356 [peroxisome] + pmet_HMR_9492_REV [cytosol] → peptidylproline-(omega=0) [cytosol]

22481. (reversible) (No8) (HMR_9492_REVNo8)
   1.90259e-08 prot_Q00688 [peroxisome] + pmet_HMR_9492_REV [cytosol] → peptidylproline-(omega=0) [cytosol]

22482. (reversible) (No9) (HMR_9492_REVNo9)
   1.90259e-08 prot_Q9Y237 [peroxisome] + pmet_HMR_9492_REV [cytosol] → peptidylproline-(omega=0) [cytosol]

22483. (reversible) (No10) (HMR_9492_REVNo10)
   1.90259e-08 prot_Q14318 [peroxisome] + pmet_HMR_9492_REV [cytosol] → peptidylproline-(omega=0) [cytosol]

22484. (reversible) (No11) (HMR_9492_REVNo11)
   1.90259e-08 prot_Q9NWM8 [peroxisome] + pmet_HMR_9492_REV [cytosol] → peptidylproline-(omega=0) [cytosol]

22485. (reversible) (No12) (HMR_9492_REVNo12)
   1.90259e-08 prot_P30405 [peroxisome] + pmet_HMR_9492_REV [cytosol] → peptidylproline-(omega=0) [cytosol]

22486. (reversible) (No13) (HMR_9492_REVNo13)
   1.90259e-08 prot_Q96BP3 [peroxisome] + pmet_HMR_9492_REV [cytosol] → peptidylproline-(omega=0) [cytosol]

22487. (reversible) (No14) (HMR_9492_REVNo14)
   1.90259e-08 prot_P30414 [peroxisome] + pmet_HMR_9492_REV [cytosol] → peptidylproline-(omega=0) [cytosol]

22488. (reversible) (No15) (HMR_9492_REVNo15)
   1.90259e-08 prot_P68106 [peroxisome] + pmet_HMR_9492_REV [cytosol] → peptidylproline-(omega=0) [cytosol]

22489. (reversible) (No16) (HMR_9492_REVNo16)
   1.90259e-08 prot_O95302 [peroxisome] + pmet_HMR_9492_REV [cytosol] → peptidylproline-(omega=0) [cytosol]

22490. (reversible) (No17) (HMR_9492_REVNo17)
   1.90259e-08 prot_Q13526 [peroxisome] + pmet_HMR_9492_REV [cytosol] → peptidylproline-(omega=0) [cytosol]

22491. (reversible) (No18) (HMR_9492_REVNo18)
   1.90259e-08 prot_Q8WUA2 [peroxisome] + pmet_HMR_9492_REV [cytosol] → peptidylproline-(omega=0) [cytosol]

22492. (reversible) (No19) (HMR_9492_REVNo19)
   1.90259e-08 prot_Q9NYL4 [peroxisome] + pmet_HMR_9492_REV [cytosol] → peptidylproline-(omega=0) [cytosol]

22493. (reversible) (No20) (HMR_9492_REVNo20)
   1.90259e-08 prot_Q9Y3C6 [peroxisome] + pmet_HMR_9492_REV [cytosol] → peptidylproline-(omega=0) [cytosol]

22494. (reversible) (No21) (HMR_9492_REVNo21)
   1.90259e-08 prot_Q13427 [peroxisome] + pmet_HMR_9492_REV [cytosol] → peptidylproline-(omega=0) [cytosol]

22495. (reversible) (No22) (HMR_9492_REVNo22)
   1.90259e-08 prot_Q96AY3 [peroxisome] + pmet_HMR_9492_REV [cytosol] → peptidylproline-(omega=0) [cytosol]

22496. (reversible) (No23) (HMR_9492_REVNo23)
   1.90259e-08 prot_Q6UX04 [peroxisome] + pmet_HMR_9492_REV [cytosol] → peptidylproline-(omega=0) [cytosol]

22497. (reversible) (No24) (HMR_9492_REVNo24)
   1.90259e-08 prot_P23284 [peroxisome] + pmet_HMR_9492_REV [cytosol] → peptidylproline-(omega=0) [cytosol]

22498. (reversible) (No25) (HMR_9492_REVNo25)
   1.90259e-08 prot_P45877 [peroxisome] + pmet_HMR_9492_REV [cytosol] → peptidylproline-(omega=0) [cytosol]

22499. (reversible) (No26) (HMR_9492_REVNo26)
   1.90259e-08 prot_Q08752 [peroxisome] + pmet_HMR_9492_REV [cytosol] → peptidylproline-(omega=0) [cytosol]

22500. (reversible) (No27) (HMR_9492_REVNo27)
   1.90259e-08 prot_O43447 [peroxisome] + pmet_HMR_9492_REV [cytosol] → peptidylproline-(omega=0) [cytosol]

22501. (reversible) (No28) (HMR_9492_REVNo28)
   1.90259e-08 prot_P26885 [peroxisome] + pmet_HMR_9492_REV [cytosol] → peptidylproline-(omega=0) [cytosol]

22502. (reversible) (No29) (HMR_9492_REVNo29)
   1.90259e-08 prot_Q8IXY8 [peroxisome] + pmet_HMR_9492_REV [cytosol] → peptidylproline-(omega=0) [cytosol]

22503. (reversible) (No30) (HMR_9492_REVNo30)
   1.90259e-08 prot_P62937 [peroxisome] + pmet_HMR_9492_REV [cytosol] → peptidylproline-(omega=0) [cytosol]

22504. (reversible) (No31) (HMR_9492_REVNo31)
   1.90259e-08 prot_P0DN37 [peroxisome] + pmet_HMR_9492_REV [cytosol] → peptidylproline-(omega=0) [cytosol]

22505. (reversible) (No32) (HMR_9492_REVNo32)
   1.90259e-08 prot_Q9H2H8 [peroxisome] + pmet_HMR_9492_REV [cytosol] → peptidylproline-(omega=0) [cytosol]

22506. (reversible) (No1) (HMR_9495_REVNo1)
   6.70961e-05 prot_Q92793 [peroxisome] + pmet_HMR_9495_REV [cytosol] → CoA [cytosol] + histone-N6-acetyl-L-lysine [cytosol]

22507. (reversible) (No2) (HMR_9495_REVNo2)
   6.70961e-05 prot_Q92794 [peroxisome] + pmet_HMR_9495_REV [cytosol] → CoA [cytosol] + histone-N6-acetyl-L-lysine [cytosol]

22508. (reversible) (No3) (HMR_9495_REVNo3)
   6.70961e-05 prot_Q15788 [peroxisome] + pmet_HMR_9495_REV [cytosol] → CoA [cytosol] + histone-N6-acetyl-L-lysine [cytosol]

22509. (reversible) (No4) (HMR_9495_REVNo4)
   6.70961e-05 prot_Q09472 [peroxisome] + pmet_HMR_9495_REV [cytosol] → CoA [cytosol] + histone-N6-acetyl-L-lysine [cytosol]

22510. (reversible) (No5) (HMR_9495_REVNo5)
   6.70961e-05 prot_Q9H7Z6 [peroxisome] + pmet_HMR_9495_REV [cytosol] → CoA [cytosol] + histone-N6-acetyl-L-lysine [cytosol]

22511. (reversible) (No6) (HMR_9495_REVNo6)
   6.70961e-05 prot_Q92830 [peroxisome] + pmet_HMR_9495_REV [cytosol] → CoA [cytosol] + histone-N6-acetyl-L-lysine [cytosol]

22512. (reversible) (No7) (HMR_9495_REVNo7)
   6.70961e-05 prot_Q92831 [peroxisome] + pmet_HMR_9495_REV [cytosol] → CoA [cytosol] + histone-N6-acetyl-L-lysine [cytosol]

22513. (reversible) (No8) (HMR_9495_REVNo8)
   6.70961e-05 prot_Q9Y6Q9 [peroxisome] + pmet_HMR_9495_REV [cytosol] → CoA [cytosol] + histone-N6-acetyl-L-lysine [cytosol]

22514. (reversible) (No9) (HMR_9495_REVNo9)
   6.70961e-05 prot_Q9UKN8 [peroxisome] + pmet_HMR_9495_REV [cytosol] → CoA [cytosol] + histone-N6-acetyl-L-lysine [cytosol]

22515. (reversible) (No10) (HMR_9495_REVNo10)
   6.70961e-05 prot_O14929 [peroxisome] + pmet_HMR_9495_REV [cytosol] → CoA [cytosol] + histone-N6-acetyl-L-lysine [cytosol]

22516. (reversible) (No11) (HMR_9495_REVNo11)
   6.70961e-05 prot_Q9Y6F7 [peroxisome] + pmet_HMR_9495_REV [cytosol] → CoA [cytosol] + histone-N6-acetyl-L-lysine [cytosol]

22517. (reversible) (No12) (HMR_9495_REVNo12)
   6.70961e-05 prot_Q9H9T3 [peroxisome] + pmet_HMR_9495_REV [cytosol] → CoA [cytosol] + histone-N6-acetyl-L-lysine [cytosol]

22518. (reversible) (No13) (HMR_9495_REVNo13)
   6.70961e-05 prot_O15516 [peroxisome] + pmet_HMR_9495_REV [cytosol] → CoA [cytosol] + histone-N6-acetyl-L-lysine [cytosol]

22519. (reversible) (No14) (HMR_9495_REVNo14)
   6.70961e-05 prot_O95251 [peroxisome] + pmet_HMR_9495_REV [cytosol] → CoA [cytosol] + histone-N6-acetyl-L-lysine [cytosol]

22520. (reversible) (No15) (HMR_9495_REVNo15)
   6.70961e-05 prot_Q8WYB5 [peroxisome] + pmet_HMR_9495_REV [cytosol] → CoA [cytosol] + histone-N6-acetyl-L-lysine [cytosol]

22521. (reversible) (No16) (HMR_9495_REVNo16)
   6.70961e-05 prot_Q9Y6F8 [peroxisome] + pmet_HMR_9495_REV [cytosol] → CoA [cytosol] + histone-N6-acetyl-L-lysine [cytosol]

22522. (reversible) (No17) (HMR_9495_REVNo17)
   6.70961e-05 prot_Q92993 [peroxisome] + pmet_HMR_9495_REV [cytosol] → CoA [cytosol] + histone-N6-acetyl-L-lysine [cytosol]

22523. (reversible) (No18) (HMR_9495_REVNo18)
   6.27038e-07 prot_O60502 [peroxisome] + pmet_HMR_9495_REV [cytosol] → CoA [cytosol] + histone-N6-acetyl-L-lysine [cytosol]

22524. (reversible) (No1) (HMR_9505_REVNo1)
   0.000496032 prot_Q8NG68 [peroxisome] + pmet_HMR_9505_REV [cytosol] → ADP [cytosol] + alpha tubulin [cytosol] + Pi [cytosol]

22525. (reversible) (No2) (HMR_9505_REVNo2)
   0.000496032 prot_P55201 [peroxisome] + pmet_HMR_9505_REV [cytosol] → ADP [cytosol] + alpha tubulin [cytosol] + Pi [cytosol]

22526. (reversible) (No3) (HMR_9505_REVNo3)
   0.000496032 prot_Q6ZVT0 [peroxisome] + pmet_HMR_9505_REV [cytosol] → ADP [cytosol] + alpha tubulin [cytosol] + Pi [cytosol]

22527. (reversible) (No1) (HMR_9512_REVNo1)
   3.6169e-06 prot_P30419 [peroxisome] + pmet_HMR_9512_REV [cytosol] → CoA [cytosol] + N-tetradecanoylglycylpeptide [cytosol]

22528. (reversible) (No2) (HMR_9512_REVNo2)
   3.6169e-06 prot_O60551 [peroxisome] + pmet_HMR_9512_REV [cytosol] → CoA [cytosol] + N-tetradecanoylglycylpeptide [cytosol]

22529. (reversible) (No1) (HMR_9518_REVNo1)
   0.0347222 prot_Q9H974 [peroxisome] + pmet_HMR_9518_REV [cytosol] → guanine [cytosol] + tRNA-queuine [cytosol]

22530. (reversible) (No2) (HMR_9518_REVNo2)
   0.0347222 prot_Q9BXR0 [peroxisome] + pmet_HMR_9518_REV [cytosol] → guanine [cytosol] + tRNA-queuine [cytosol]

22531. (reversible) (No1) (HMR_9519_REVNo1)
   3.15657e-06 prot_Q7Z4G4 [peroxisome] + pmet_HMR_9519_REV [cytosol] → SAH [cytosol] + tRNA containing N2-methylguanine [cytosol]

22532. (reversible) (No2) (HMR_9519_REVNo2)
   3.15657e-06 prot_Q9NXH9 [peroxisome] + pmet_HMR_9519_REV [cytosol] → SAH [cytosol] + tRNA containing N2-methylguanine [cytosol]

22533. (reversible) (No3) (HMR_9519_REVNo3)
   3.15657e-06 prot_Q7Z2T5 [peroxisome] + pmet_HMR_9519_REV [cytosol] → SAH [cytosol] + tRNA containing N2-methylguanine [cytosol]

22534. (reversible) (No1) (HMR_9527_REVNo1)
   3.90686e-07 prot_Q6N069 [peroxisome] + pmet_HMR_9527_REV [cytosol] → acetanilide [cytosol] + CoA [cytosol]

22535. (reversible) (No2) (HMR_9527_REVNo2)
   3.90686e-07 prot_Q8IZM9 [peroxisome] + pmet_HMR_9527_REV [cytosol] → acetanilide [cytosol] + CoA [cytosol]

22536. (reversible) (No1) (HMR_9538_REVNo1)
   3.0259e-06 prot_P16083 [peroxisome] + pmet_HMR_9538_REV [cytosol] → H+ [cytosol] + NADH [cytosol] + vitamin K [cytosol]

22537. (reversible) (No2) (HMR_9538_REVNo2)
   4.62963e-07 prot_P15559 [peroxisome] + pmet_HMR_9538_REV [cytosol] → H+ [cytosol] + NADH [cytosol] + vitamin K [cytosol]

22538. (reversible) (No1) (HMR_9546_REVNo1)
   0.00959674 prot_Q9Y2P8 [peroxisome] + pmet_HMR_9546_REV [cytosol] → AMP [cytosol] + PPi [cytosol] + RNA-terminal-2,3-cyclic-phosphate [cytosol]

22539. (reversible) (No2) (HMR_9546_REVNo2)
   0.00959674 prot_O00442 [peroxisome] + pmet_HMR_9546_REV [cytosol] → AMP [cytosol] + PPi [cytosol] + RNA-terminal-2,3-cyclic-phosphate [cytosol]

22540. (reversible) (No1) (HMR_0155_REVNo1)
   6.34196e-06 prot_Q9Y2P4 [peroxisome] + pmet_HMR_0155_REV [cytosol] → butyrate [extracellular]

22541. (reversible) (No2) (HMR_0155_REVNo2)
   6.34196e-06 prot_P05413 [peroxisome] + pmet_HMR_0155_REV [cytosol] → butyrate [extracellular]

22542. (reversible) (No3) (HMR_0155_REVNo3)
   6.34196e-06 prot_Q6PCB7 [peroxisome] + pmet_HMR_0155_REV [cytosol] → butyrate [extracellular]

22543. (reversible) (No4) (HMR_0155_REVNo4)
   6.34196e-06 prot_P16671 [peroxisome] + pmet_HMR_0155_REV [cytosol] → butyrate [extracellular]

22544. (reversible) (No5) (HMR_0155_REVNo5)
   6.34196e-06 prot_Q5K4L6 [peroxisome] + pmet_HMR_0155_REV [cytosol] → butyrate [extracellular]

22545. (reversible) (No6) (HMR_0155_REVNo6)
   6.34196e-06 prot_P12104 [peroxisome] + pmet_HMR_0155_REV [cytosol] → butyrate [extracellular]

22546. (reversible) (No7) (HMR_0155_REVNo7)
   6.34196e-06 prot_P07148 [peroxisome] + pmet_HMR_0155_REV [cytosol] → butyrate [extracellular]

22547. (reversible) (No8) (HMR_0155_REVNo8)
   6.34196e-06 prot_O15540 [peroxisome] + pmet_HMR_0155_REV [cytosol] → butyrate [extracellular]

22548. (reversible) (No9) (HMR_0155_REVNo9)
   6.34196e-06 prot_Q01469 [peroxisome] + pmet_HMR_0155_REV [cytosol] → butyrate [extracellular]

22549. (reversible) (No10) (HMR_0155_REVNo10)
   6.34196e-06 prot_Q6P1M0 [peroxisome] + pmet_HMR_0155_REV [cytosol] → butyrate [extracellular]

22550. (reversible) (No11) (HMR_0155_REVNo11)
   6.34196e-06 prot_P51161 [peroxisome] + pmet_HMR_0155_REV [cytosol] → butyrate [extracellular]

22551. (reversible) (No12) (HMR_0155_REVNo12)
   6.34196e-06 prot_P15090 [peroxisome] + pmet_HMR_0155_REV [cytosol] → butyrate [extracellular]

22552. (reversible) (No13) (HMR_0155_REVNo13)
   6.34196e-06 prot_A6NFH5 [peroxisome] + pmet_HMR_0155_REV [cytosol] → butyrate [extracellular]

22553. (reversible) (No14) (HMR_0155_REVNo14)
   6.34196e-06 prot_Q0Z7S8 [peroxisome] + pmet_HMR_0155_REV [cytosol] → butyrate [extracellular]

22554. (reversible) (No1) (HMR_0164_REVNo1)
   4.62963e-05 prot_Q9Y2P4 [peroxisome] + pmet_HMR_0164_REV [cytosol] → valeric acid [extracellular]

22555. (reversible) (No2) (HMR_0164_REVNo2)
   4.62963e-05 prot_P05413 [peroxisome] + pmet_HMR_0164_REV [cytosol] → valeric acid [extracellular]

22556. (reversible) (No3) (HMR_0164_REVNo3)
   4.62963e-05 prot_Q6PCB7 [peroxisome] + pmet_HMR_0164_REV [cytosol] → valeric acid [extracellular]

22557. (reversible) (No4) (HMR_0164_REVNo4)
   4.62963e-05 prot_P16671 [peroxisome] + pmet_HMR_0164_REV [cytosol] → valeric acid [extracellular]

22558. (reversible) (No5) (HMR_0164_REVNo5)
   4.62963e-05 prot_Q5K4L6 [peroxisome] + pmet_HMR_0164_REV [cytosol] → valeric acid [extracellular]

22559. (reversible) (No6) (HMR_0164_REVNo6)
   4.62963e-05 prot_P12104 [peroxisome] + pmet_HMR_0164_REV [cytosol] → valeric acid [extracellular]

22560. (reversible) (No7) (HMR_0164_REVNo7)
   4.62963e-05 prot_P07148 [peroxisome] + pmet_HMR_0164_REV [cytosol] → valeric acid [extracellular]

22561. (reversible) (No8) (HMR_0164_REVNo8)
   4.62963e-05 prot_O15540 [peroxisome] + pmet_HMR_0164_REV [cytosol] → valeric acid [extracellular]

22562. (reversible) (No9) (HMR_0164_REVNo9)
   4.62963e-05 prot_Q01469 [peroxisome] + pmet_HMR_0164_REV [cytosol] → valeric acid [extracellular]

22563. (reversible) (No10) (HMR_0164_REVNo10)
   4.62963e-05 prot_Q6P1M0 [peroxisome] + pmet_HMR_0164_REV [cytosol] → valeric acid [extracellular]

22564. (reversible) (No11) (HMR_0164_REVNo11)
   4.62963e-05 prot_P51161 [peroxisome] + pmet_HMR_0164_REV [cytosol] → valeric acid [extracellular]

22565. (reversible) (No12) (HMR_0164_REVNo12)
   4.62963e-05 prot_P15090 [peroxisome] + pmet_HMR_0164_REV [cytosol] → valeric acid [extracellular]

22566. (reversible) (No13) (HMR_0164_REVNo13)
   4.62963e-05 prot_A6NFH5 [peroxisome] + pmet_HMR_0164_REV [cytosol] → valeric acid [extracellular]

22567. (reversible) (No14) (HMR_0164_REVNo14)
   4.62963e-05 prot_Q0Z7S8 [peroxisome] + pmet_HMR_0164_REV [cytosol] → valeric acid [extracellular]

22568. (reversible) (No1) (HMR_0167_REVNo1)
   4.62963e-05 prot_Q9Y2P4 [peroxisome] + pmet_HMR_0167_REV [cytosol] → hexanoic acid [extracellular]

22569. (reversible) (No2) (HMR_0167_REVNo2)
   4.62963e-05 prot_P05413 [peroxisome] + pmet_HMR_0167_REV [cytosol] → hexanoic acid [extracellular]

22570. (reversible) (No3) (HMR_0167_REVNo3)
   4.62963e-05 prot_Q6PCB7 [peroxisome] + pmet_HMR_0167_REV [cytosol] → hexanoic acid [extracellular]

22571. (reversible) (No4) (HMR_0167_REVNo4)
   4.62963e-05 prot_P16671 [peroxisome] + pmet_HMR_0167_REV [cytosol] → hexanoic acid [extracellular]

22572. (reversible) (No5) (HMR_0167_REVNo5)
   4.62963e-05 prot_Q5K4L6 [peroxisome] + pmet_HMR_0167_REV [cytosol] → hexanoic acid [extracellular]

22573. (reversible) (No6) (HMR_0167_REVNo6)
   4.62963e-05 prot_P12104 [peroxisome] + pmet_HMR_0167_REV [cytosol] → hexanoic acid [extracellular]

22574. (reversible) (No7) (HMR_0167_REVNo7)
   4.62963e-05 prot_P07148 [peroxisome] + pmet_HMR_0167_REV [cytosol] → hexanoic acid [extracellular]

22575. (reversible) (No8) (HMR_0167_REVNo8)
   4.62963e-05 prot_O15540 [peroxisome] + pmet_HMR_0167_REV [cytosol] → hexanoic acid [extracellular]

22576. (reversible) (No9) (HMR_0167_REVNo9)
   4.62963e-05 prot_Q01469 [peroxisome] + pmet_HMR_0167_REV [cytosol] → hexanoic acid [extracellular]

22577. (reversible) (No10) (HMR_0167_REVNo10)
   4.62963e-05 prot_Q6P1M0 [peroxisome] + pmet_HMR_0167_REV [cytosol] → hexanoic acid [extracellular]

22578. (reversible) (No11) (HMR_0167_REVNo11)
   4.62963e-05 prot_P51161 [peroxisome] + pmet_HMR_0167_REV [cytosol] → hexanoic acid [extracellular]

22579. (reversible) (No12) (HMR_0167_REVNo12)
   4.62963e-05 prot_P15090 [peroxisome] + pmet_HMR_0167_REV [cytosol] → hexanoic acid [extracellular]

22580. (reversible) (No13) (HMR_0167_REVNo13)
   4.62963e-05 prot_A6NFH5 [peroxisome] + pmet_HMR_0167_REV [cytosol] → hexanoic acid [extracellular]

22581. (reversible) (No14) (HMR_0167_REVNo14)
   4.62963e-05 prot_Q0Z7S8 [peroxisome] + pmet_HMR_0167_REV [cytosol] → hexanoic acid [extracellular]

22582. (reversible) (No1) (HMR_0170_REVNo1)
   4.62963e-05 prot_Q9Y2P4 [peroxisome] + pmet_HMR_0170_REV [cytosol] → heptylic acid [extracellular]

22583. (reversible) (No2) (HMR_0170_REVNo2)
   4.62963e-05 prot_P05413 [peroxisome] + pmet_HMR_0170_REV [cytosol] → heptylic acid [extracellular]

22584. (reversible) (No3) (HMR_0170_REVNo3)
   4.62963e-05 prot_Q6PCB7 [peroxisome] + pmet_HMR_0170_REV [cytosol] → heptylic acid [extracellular]

22585. (reversible) (No4) (HMR_0170_REVNo4)
   4.62963e-05 prot_P16671 [peroxisome] + pmet_HMR_0170_REV [cytosol] → heptylic acid [extracellular]

22586. (reversible) (No5) (HMR_0170_REVNo5)
   4.62963e-05 prot_Q5K4L6 [peroxisome] + pmet_HMR_0170_REV [cytosol] → heptylic acid [extracellular]

22587. (reversible) (No6) (HMR_0170_REVNo6)
   4.62963e-05 prot_P12104 [peroxisome] + pmet_HMR_0170_REV [cytosol] → heptylic acid [extracellular]

22588. (reversible) (No7) (HMR_0170_REVNo7)
   4.62963e-05 prot_P07148 [peroxisome] + pmet_HMR_0170_REV [cytosol] → heptylic acid [extracellular]

22589. (reversible) (No8) (HMR_0170_REVNo8)
   4.62963e-05 prot_O15540 [peroxisome] + pmet_HMR_0170_REV [cytosol] → heptylic acid [extracellular]

22590. (reversible) (No9) (HMR_0170_REVNo9)
   4.62963e-05 prot_Q01469 [peroxisome] + pmet_HMR_0170_REV [cytosol] → heptylic acid [extracellular]

22591. (reversible) (No10) (HMR_0170_REVNo10)
   4.62963e-05 prot_Q6P1M0 [peroxisome] + pmet_HMR_0170_REV [cytosol] → heptylic acid [extracellular]

22592. (reversible) (No11) (HMR_0170_REVNo11)
   4.62963e-05 prot_P51161 [peroxisome] + pmet_HMR_0170_REV [cytosol] → heptylic acid [extracellular]

22593. (reversible) (No12) (HMR_0170_REVNo12)
   4.62963e-05 prot_P15090 [peroxisome] + pmet_HMR_0170_REV [cytosol] → heptylic acid [extracellular]

22594. (reversible) (No13) (HMR_0170_REVNo13)
   4.62963e-05 prot_A6NFH5 [peroxisome] + pmet_HMR_0170_REV [cytosol] → heptylic acid [extracellular]

22595. (reversible) (No14) (HMR_0170_REVNo14)
   4.62963e-05 prot_Q0Z7S8 [peroxisome] + pmet_HMR_0170_REV [cytosol] → heptylic acid [extracellular]

22596. (reversible) (No1) (HMR_0173_REVNo1)
   4.62963e-05 prot_Q9Y2P4 [peroxisome] + pmet_HMR_0173_REV [cytosol] → octanoic acid [extracellular]

22597. (reversible) (No2) (HMR_0173_REVNo2)
   4.62963e-05 prot_P05413 [peroxisome] + pmet_HMR_0173_REV [cytosol] → octanoic acid [extracellular]

22598. (reversible) (No3) (HMR_0173_REVNo3)
   4.62963e-05 prot_Q6PCB7 [peroxisome] + pmet_HMR_0173_REV [cytosol] → octanoic acid [extracellular]

22599. (reversible) (No4) (HMR_0173_REVNo4)
   4.62963e-05 prot_P16671 [peroxisome] + pmet_HMR_0173_REV [cytosol] → octanoic acid [extracellular]

22600. (reversible) (No5) (HMR_0173_REVNo5)
   4.62963e-05 prot_Q5K4L6 [peroxisome] + pmet_HMR_0173_REV [cytosol] → octanoic acid [extracellular]

22601. (reversible) (No6) (HMR_0173_REVNo6)
   4.62963e-05 prot_P12104 [peroxisome] + pmet_HMR_0173_REV [cytosol] → octanoic acid [extracellular]

22602. (reversible) (No7) (HMR_0173_REVNo7)
   4.62963e-05 prot_P07148 [peroxisome] + pmet_HMR_0173_REV [cytosol] → octanoic acid [extracellular]

22603. (reversible) (No8) (HMR_0173_REVNo8)
   4.62963e-05 prot_O15540 [peroxisome] + pmet_HMR_0173_REV [cytosol] → octanoic acid [extracellular]

22604. (reversible) (No9) (HMR_0173_REVNo9)
   4.62963e-05 prot_Q01469 [peroxisome] + pmet_HMR_0173_REV [cytosol] → octanoic acid [extracellular]

22605. (reversible) (No10) (HMR_0173_REVNo10)
   4.62963e-05 prot_Q6P1M0 [peroxisome] + pmet_HMR_0173_REV [cytosol] → octanoic acid [extracellular]

22606. (reversible) (No11) (HMR_0173_REVNo11)
   4.62963e-05 prot_P51161 [peroxisome] + pmet_HMR_0173_REV [cytosol] → octanoic acid [extracellular]

22607. (reversible) (No12) (HMR_0173_REVNo12)
   4.62963e-05 prot_P15090 [peroxisome] + pmet_HMR_0173_REV [cytosol] → octanoic acid [extracellular]

22608. (reversible) (No13) (HMR_0173_REVNo13)
   4.62963e-05 prot_A6NFH5 [peroxisome] + pmet_HMR_0173_REV [cytosol] → octanoic acid [extracellular]

22609. (reversible) (No14) (HMR_0173_REVNo14)
   4.62963e-05 prot_Q0Z7S8 [peroxisome] + pmet_HMR_0173_REV [cytosol] → octanoic acid [extracellular]

22610. (reversible) (No1) (HMR_0176_REVNo1)
   4.62963e-05 prot_Q9Y2P4 [peroxisome] + pmet_HMR_0176_REV [cytosol] → nonanoic acid [extracellular]

22611. (reversible) (No2) (HMR_0176_REVNo2)
   4.62963e-05 prot_P05413 [peroxisome] + pmet_HMR_0176_REV [cytosol] → nonanoic acid [extracellular]

22612. (reversible) (No3) (HMR_0176_REVNo3)
   4.62963e-05 prot_Q6PCB7 [peroxisome] + pmet_HMR_0176_REV [cytosol] → nonanoic acid [extracellular]

22613. (reversible) (No4) (HMR_0176_REVNo4)
   4.62963e-05 prot_P16671 [peroxisome] + pmet_HMR_0176_REV [cytosol] → nonanoic acid [extracellular]

22614. (reversible) (No5) (HMR_0176_REVNo5)
   4.62963e-05 prot_Q5K4L6 [peroxisome] + pmet_HMR_0176_REV [cytosol] → nonanoic acid [extracellular]

22615. (reversible) (No6) (HMR_0176_REVNo6)
   4.62963e-05 prot_P12104 [peroxisome] + pmet_HMR_0176_REV [cytosol] → nonanoic acid [extracellular]

22616. (reversible) (No7) (HMR_0176_REVNo7)
   4.62963e-05 prot_P07148 [peroxisome] + pmet_HMR_0176_REV [cytosol] → nonanoic acid [extracellular]

22617. (reversible) (No8) (HMR_0176_REVNo8)
   4.62963e-05 prot_O15540 [peroxisome] + pmet_HMR_0176_REV [cytosol] → nonanoic acid [extracellular]

22618. (reversible) (No9) (HMR_0176_REVNo9)
   4.62963e-05 prot_Q01469 [peroxisome] + pmet_HMR_0176_REV [cytosol] → nonanoic acid [extracellular]